Pathway: Sulfur cycle - Cucurbita moschata (crookneck pumpkin)
KEGG pathway cmos01320
Organism: Cucurbita moschata (crookneck pumpkin) (Eukaryotes > Plants > Eudicots > Cucumber family)
Projected from a reference pathway through KEGG orthologs, so not all of it need apply to this organism.
Class: Pathway map

[Assimilatory sulfate reduction, plants, sulfate => H2S (module M00987, complete in this genome)]
Step 1: Sulfate => Adenylyl sulfate. ATP + Sulfate <=> Diphosphate + Adenylyl sulfate (R00529, EC 2.7.7.4). Catalysed by 3'-phosphoadenosine 5'-phosphosulfate synthase: 111432092, 111446642, 111447315, 111459921.
Step 2: Adenylyl sulfate => Sulfite. AMP + Sulfite + Glutathione disulfide <=> Adenylyl sulfate + 2 Glutathione (R05717, EC 1.8.4.9). Catalysed by adenylyl-sulfate reductase (glutathione): 111431516, 111453522, 111456956.
Step 3: Sulfite => Hydrogen sulfide. Hydrogen sulfide + 6 Oxidized ferredoxin + 3 H2O <=> Sulfite + 6 Reduced ferredoxin + 6 H+ (R00859, EC 1.8.7.1). Catalysed by sulfite reductase (ferredoxin): 111433784, 111461667.

[Further reactions]
Adenylyl sulfate => 3'-Phosphoadenylyl sulfate. ATP + Adenylyl sulfate <=> ADP + 3'-Phosphoadenylyl sulfate (R00509, EC 2.7.1.25). Catalysed by adenylylsulfate kinase: 111430457, 111439259, 111447912, 111463644; 3'-phosphoadenosine 5'-phosphosulfate synthase: 111432092, 111446642, 111447315, 111459921.
Hydrogen sulfide => L-Cysteine. O-Acetyl-L-serine + Hydrogen sulfide <=> L-Cysteine + Acetate (R00897, EC 2.5.1.47). Catalysed by cysteine synthase: 111439674, 111439675, 111439729, 111439751, 111442739, 111444010, 111449977, 111450623, 111458158; L-3-cyanoalanine synthase/ cysteine synthase: 111460401.

[Modules complete in this genome]
Cysteine biosynthesis, serine => cysteine (M00021)
Assimilatory sulfate reduction, plants, sulfate => H2S (M00987)
